Generic genome-scale metabolic model of Homo sapiens (QuantitativeBiology/ai-hackathon-humangem): Fatty acid biosynthesis (unsaturated)
Organism: Homo sapiens
32 reactions and 15 genes.

1. very-long-chain 3-oxoacyl-CoA synthase (malonyl-CoA) (MAR02305), EC 2.3.1.199
   H+ + malonyl-CoA + oleoyl-CoA => 3-oxo-11-cis-eicosenoyl-CoA + CO2 + CoA  (cytosol)
   Genes: ELOVL5 or ELOVL1 or ELOVL4 or ELOVL3 or ELOVL7 or ELOVL6 or ELOVL2
   Evidence: PMID 10970790

2. hydroxysteroid 17-beta dehydrogenase (3-oxo-11-cis-eicosenoyl-CoA) (MAR02307), EC 1.1.1.330
   3-oxo-11-cis-eicosenoyl-CoA + H+ + NADPH => 3(S)-hydroxy-11-cis-eicosenoyl-CoA + NADP+  (cytosol)
   Genes: HSD17B12
   Evidence: PMID 10970790

3. very-long-chain (3R)-3-hydroxyacyl-CoA dehydratase (MAR02309), EC 4.2.1.134
   3(S)-hydroxy-11-cis-eicosenoyl-CoA => H2O + trans,cis-2,11-eicosadienoyl-CoA  (cytosol)
   Genes: HACD3 or HIGD2A or HACD1 or HACD4 or HACD2
   Evidence: PMID 10970790

4. very-long-chain enoyl-CoA reductase (trans,cis-2,11-eicosadienoyl-CoA) (MAR02311), EC 1.3.1.93
   H+ + NADPH + trans,cis-2,11-eicosadienoyl-CoA => (11Z)-eicosenoyl-CoA + NADP+  (cytosol)
   Genes: TECR or TECRL
   Evidence: PMID 10970790

5. very-long-chain 3-oxoacyl-CoA synthase ((11Z)-eicosenoyl-CoA) (MAR02315), EC 2.3.1.199
   (11Z)-eicosenoyl-CoA + H+ + malonyl-CoA => 3-oxo-13cis-docosenoyl-CoA + CO2 + CoA  (cytosol)
   Genes: ELOVL5 or ELOVL1 or ELOVL4 or ELOVL3 or ELOVL7 or ELOVL6 or ELOVL2
   Evidence: PMID 10970790

6. hydroxysteroid 17-beta dehydrogenase (3-oxo-13cis-docosenoyl-CoA) (MAR02317), EC 1.1.1.330
   3-oxo-13cis-docosenoyl-CoA + H+ + NADPH => 3(S)-hydroxy-13-cis-docosenoyl-CoA + NADP+  (cytosol)
   Genes: HSD17B12
   Evidence: PMID 10970790

7. very-long-chain (3R)-3-hydroxyacyl-CoA dehydratase (MAR02319), EC 4.2.1.134
   3(S)-hydroxy-13-cis-docosenoyl-CoA => H2O + trans,cis-2,13-docosadienoyl-CoA  (cytosol)
   Genes: HACD3 or HIGD2A or HACD1 or HACD4 or HACD2
   Evidence: PMID 10970790

8. very-long-chain enoyl-CoA reductase (trans,cis-2,13-docosadienoyl-CoA) (MAR02321), EC 1.3.1.93
   H+ + NADPH + trans,cis-2,13-docosadienoyl-CoA => (13Z)-docosenoyl-CoA + NADP+  (cytosol)
   Genes: TECR or TECRL
   Evidence: PMID 10970790

9. very-long-chain 3-oxoacyl-CoA synthase ((13Z)-docosenoyl-CoA) (MAR02324), EC 2.3.1.199
   (13Z)-docosenoyl-CoA + H+ + malonyl-CoA => 3-oxo-cis-15-tetracosaenoyl-CoA + CO2 + CoA  (cytosol)
   Genes: ELOVL5 or ELOVL1 or ELOVL4 or ELOVL3 or ELOVL7 or ELOVL6 or ELOVL2
   Evidence: PMID 10970790

10. hydroxysteroid 17-beta dehydrogenase (3-oxo-cis-15-tetracosaenoyl-CoA) (MAR02326), EC 1.1.1.330
   3-oxo-cis-15-tetracosaenoyl-CoA + H+ + NADPH => 3(S)-hydroxy-cis-15-tetracosaenoyl-CoA + NADP+  (cytosol)
   Genes: HSD17B12
   Evidence: PMID 10970790

11. very-long-chain (3R)-3-hydroxyacyl-CoA dehydratase (3(S)-hydroxy-cis-15...) (MAR02328), EC 4.2.1.134
   3(S)-hydroxy-cis-15-tetracosaenoyl-CoA => H2O + trans,cis-2,15-tetracosadienoyl-CoA  (cytosol)
   Genes: HACD3 or HIGD2A or HACD1 or HACD4 or HACD2
   Evidence: PMID 10970790

12. very-long-chain enoyl-CoA reductase (trans,cis-2,15-tetracosadienoyl-CoA) (MAR02330), EC 1.3.1.93
   H+ + NADPH + trans,cis-2,15-tetracosadienoyl-CoA => (15Z)-tetracosenoyl-CoA + NADP+  (cytosol)
   Genes: TECR or TECRL
   Evidence: PMID 10970790

13. very-long-chain 3-oxoacyl-CoA synthase ((15Z)-tetracosenoyl-CoA) (MAR02332), EC 2.3.1.199
   (15Z)-tetracosenoyl-CoA + H+ + malonyl-CoA => 3-oxo-hexacosenoyl-CoA + CO2 + CoA  (cytosol)
   Genes: ELOVL5 or ELOVL1 or ELOVL4 or ELOVL3 or ELOVL7 or ELOVL6 or ELOVL2
   Evidence: PMID 10970790

14. hydroxysteroid 17-beta dehydrogenase (3-oxo-hexacosenoyl-CoA) (MAR02334), EC 1.1.1.330
   3-oxo-hexacosenoyl-CoA + H+ + NADPH => 3(S)-hydroxy-hexacosenoyl-CoA + NADP+  (cytosol)
   Genes: HSD17B12
   Evidence: PMID 10970790

15. very-long-chain (3R)-3-hydroxyacyl-CoA dehydratase (MAR02336), EC 4.2.1.134
   3(S)-hydroxy-hexacosenoyl-CoA => H2O + trans,cis-2,17-hexacosadienoyl-CoA  (cytosol)
   Genes: HACD3 or HIGD2A or HACD1 or HACD4 or HACD2
   Evidence: PMID 10970790

16. very-long-chain enoyl-CoA reductase (trans,cis-2,17-hexacosadienoyl-CoA) (MAR02338), EC 1.3.1.93
   H+ + NADPH + trans,cis-2,17-hexacosadienoyl-CoA => hexacosenoyl-CoA + NADP+  (cytosol)
   Genes: TECR or TECRL
   Evidence: PMID 10970790

17. very-long-chain 3-oxoacyl-CoA synthase (cis-vaccenoyl-CoA) (MAR02342), EC 2.3.1.199
   cis-vaccenoyl-CoA + H+ + malonyl-CoA => 3-oxo-13-cis-eicosenoyl-CoA + CO2 + CoA  (cytosol)
   Genes: ELOVL5 or ELOVL1 or ELOVL4 or ELOVL3 or ELOVL7 or ELOVL6 or ELOVL2
   Evidence: PMID 10970790

18. hydroxysteroid 17-beta dehydrogenase (3-oxo-13-cis-eicosenoyl-CoA) (MAR02343), EC 1.1.1.330
   3-oxo-13-cis-eicosenoyl-CoA + H+ + NADPH => 3(S)-hydroxy-13-cis-eicosenoyl-CoA + NADP+  (cytosol)
   Genes: HSD17B12
   Evidence: PMID 10970790

19. very-long-chain (3R)-3-hydroxyacyl-CoA dehydratase (MAR02344), EC 4.2.1.134
   3(S)-hydroxy-13-cis-eicosenoyl-CoA => H2O + trans,cis-2,13-eicosadienoyl-CoA  (cytosol)
   Genes: HACD3 or HIGD2A or HACD1 or HACD4 or HACD2
   Evidence: PMID 10970790

20. very-long-chain enoyl-CoA reductase (trans,cis-2,13-eicosadienoyl-CoA) (MAR02345), EC 1.3.1.93
   H+ + NADPH + trans,cis-2,13-eicosadienoyl-CoA => (13Z)-eicosenoyl-CoA + NADP+  (cytosol)
   Genes: TECR or TECRL
   Evidence: PMID 10970790

21. very-long-chain 3-oxoacyl-CoA synthase ((7Z)-octadecenoyl-CoA) (MAR02347), EC 2.3.1.199
   (7Z)-octadecenoyl-CoA + H+ + malonyl-CoA => 3-oxo-9-cis-eicosenoyl-CoA + CO2 + CoA  (cytosol)
   Genes: ELOVL5 or ELOVL1 or ELOVL4 or ELOVL3 or ELOVL7 or ELOVL6 or ELOVL2
   Evidence: PMID 10970790

22. hydroxysteroid 17-beta dehydrogenase (3-oxo-9-cis-eicosenoyl-CoA) (MAR02348), EC 1.1.1.330
   3-oxo-9-cis-eicosenoyl-CoA + H+ + NADPH => 3(S)-hydroxy-9-cis-eicosenoyl-CoA + NADP+  (cytosol)
   Genes: HSD17B12
   Evidence: PMID 10970790

23. very-long-chain (3R)-3-hydroxyacyl-CoA dehydratase (MAR02349), EC 4.2.1.134
   3(S)-hydroxy-9-cis-eicosenoyl-CoA => H2O + trans,cis-2,9-eicosadienoyl-CoA  (cytosol)
   Genes: HACD3 or HIGD2A or HACD1 or HACD4 or HACD2
   Evidence: PMID 10970790

24. very-long-chain enoyl-CoA reductase (trans,cis-2,9-eicosadienoyl-CoA) (MAR02350), EC 1.3.1.93
   H+ + NADPH + trans,cis-2,9-eicosadienoyl-CoA => 9-eicosenoyl-CoA + NADP+  (cytosol)
   Genes: TECR or TECRL
   Evidence: PMID 10970790

25. very-long-chain 3-oxoacyl-CoA synthase (9-eicosenoyl-CoA) (MAR02353), EC 2.3.1.199
   9-eicosenoyl-CoA + H+ + malonyl-CoA => 3-oxo-11cis-docosenoyl-CoA + CO2 + CoA  (cytosol)
   Genes: ELOVL5 or ELOVL1 or ELOVL4 or ELOVL3 or ELOVL7 or ELOVL6 or ELOVL2
   Evidence: PMID 10970790

26. hydroxysteroid 17-beta dehydrogenase (3-oxo-11cis-docosenoyl-CoA) (MAR02354), EC 1.1.1.330
   3-oxo-11cis-docosenoyl-CoA + H+ + NADPH => 3(S)-hydroxy-11-cis-docosenoyl-CoA + NADP+  (cytosol)
   Genes: HSD17B12
   Evidence: PMID 10970790

27. very-long-chain (3R)-3-hydroxyacyl-CoA dehydratase (MAR02355), EC 4.2.1.134
   3(S)-hydroxy-11-cis-docosenoyl-CoA => H2O + trans,cis-2,11-docosadienoyl-CoA  (cytosol)
   Genes: HACD3 or HIGD2A or HACD1 or HACD4 or HACD2
   Evidence: PMID 10970790

28. very-long-chain enoyl-CoA reductase (trans,cis-2,11-docosadienoyl-CoA) (MAR02356), EC 1.3.1.93
   H+ + NADPH + trans,cis-2,11-docosadienoyl-CoA => (11Z)-docosenoyl-CoA + NADP+  (cytosol)
   Genes: TECR or TECRL
   Evidence: PMID 10970790

29. very-long-chain 3-oxoacyl-CoA synthase ((6Z,9Z)-octadecadienoyl-CoA) (MAR02361), EC 2.3.1.199
   (6Z,9Z)-octadecadienoyl-CoA + H+ + malonyl-CoA => 3-oxo-eicosadienoyl-CoA + CO2 + CoA  (cytosol)
   Genes: ELOVL5 or ELOVL1 or ELOVL4 or ELOVL3 or ELOVL7 or ELOVL6 or ELOVL2
   Evidence: PMID 10970790

30. hydroxysteroid 17-beta dehydrogenase (3-oxo-eicosadienoyl-CoA) (MAR02362), EC 1.1.1.330
   3-oxo-eicosadienoyl-CoA + H+ + NADPH => 3(S)-hydroxy-3-oxo-eicosadienoyl-CoA + NADP+  (cytosol)
   Genes: HSD17B12
   Evidence: PMID 10970790

31. very-long-chain (3R)-3-hydroxyacyl-CoA dehydratase (MAR02363), EC 4.2.1.134
   3(S)-hydroxy-3-oxo-eicosadienoyl-CoA => H2O + trans,cis-2,8,11-eicosatrienoyl-CoA  (cytosol)
   Genes: HACD3 or HIGD2A or HACD1 or HACD4 or HACD2
   Evidence: PMID 10970790

32. very-long-chain enoyl-CoA reductase (trans,cis-2,8,11-eicosatrienoyl-CoA) (MAR02364), EC 1.3.1.93
   H+ + NADPH + trans,cis-2,8,11-eicosatrienoyl-CoA => (8Z,11Z)-eicosadienoyl-CoA + NADP+  (cytosol)
   Genes: TECR or TECRL
   Evidence: PMID 10970790

Genes: ELOVL5, ELOVL1, ELOVL4, ELOVL3, ELOVL7, ELOVL6, ELOVL2, HSD17B12, HACD3, HIGD2A, HACD1, HACD4, HACD2, TECR, TECRL